A KEGG organism pathway
Organism: Desulfosarcina alkanivorans (Prokaryotes > Bacteria > Thermodesulfobacteriota > Desulfosarcina)
Projected from a reference pathway through KEGG orthologs, so not all of it need apply to this organism.
Only part of this genome's gene assignments is listed here. (part 2 of 8)

## Reaction sequence 8
2. Formamidopyrimidine nucleoside triphosphate <=> 2,5-Diaminopyrimidine nucleoside triphosphate. Formamidopyrimidine nucleoside triphosphate + H2O <=> 2,5-Diaminopyrimidine nucleoside triphosphate + Formate (R05046, EC 3.5.4.16). Catalysed by GTP cyclohydrolase IB: folE2.
3. 2,5-Diaminopyrimidine nucleoside triphosphate <=> 2,5-Diamino-6-(5'-triphosphoryl-3',4'-trihydroxy-2'-oxopentyl)-amino-4-oxopyrimidine (R05048, EC 3.5.4.16). Catalysed by GTP cyclohydrolase IB: folE2.
4. 2,5-Diamino-6-(5'-triphosphoryl-3',4'-trihydroxy-2'-oxopentyl)-amino-4-oxopyrimidine <=> 7,8-Dihydroneopterin 3'-triphosphate. 7,8-Dihydroneopterin 3'-triphosphate + H2O <=> 2,5-Diamino-6-(5'-triphosphoryl-3',4'-trihydroxy-2'-oxopentyl)-amino-4-oxopyrimidine (R04639, EC 3.5.4.16). Catalysed by GTP cyclohydrolase IB: folE2.
5. 7,8-Dihydroneopterin 3'-triphosphate <=> 6-Carboxy-5,6,7,8-tetrahydropterin. 7,8-Dihydroneopterin 3'-triphosphate + H2O <=> 6-Carboxy-5,6,7,8-tetrahydropterin + Acetaldehyde + Triphosphate (R09959, EC 4.1.2.50). Catalysed by 6-pyruvoyltetrahydropterin/6-carboxytetrahydropterin synthase: queD (DSCA_41950).
6. 6-Carboxy-5,6,7,8-tetrahydropterin <=> 7-Carboxy-7-carbaguanine. 6-Carboxy-5,6,7,8-tetrahydropterin <=> 7-Carboxy-7-carbaguanine + Ammonia (R10002, EC 4.3.99.3). Catalysed by 7-carboxy-7-deazaguanine synthase: queE (DSCA_07360), DSCA_19980.
7. 7-Carboxy-7-carbaguanine <=> 7-Cyano-7-carbaguanine. 2 ATP + Ammonia + 7-Carboxy-7-carbaguanine <=> 2 AMP + 2 Diphosphate + 7-Cyano-7-carbaguanine (R09978, EC 6.3.4.20). Catalysed by 7-cyano-7-deazaguanine synthase: queC (DSCA_07350).
8. 7-Cyano-7-carbaguanine <=> 7-Aminomethyl-7-carbaguanine. 7-Aminomethyl-7-carbaguanine + 2 NADP+ <=> 7-Cyano-7-carbaguanine + 2 NADPH + 2 H+ (R07605, EC 1.7.1.13). Catalysed by 7-cyano-7-deazaguanine reductase: DSCA_44570.

## Reaction sequence 9
1. Phosphoenolpyruvate + D-Erythrose 4-phosphate <=> 2-Dehydro-3-deoxy-D-arabino-heptonate 7-phosphate. Phosphoenolpyruvate + D-Erythrose 4-phosphate + H2O <=> 2-Dehydro-3-deoxy-D-arabino-heptonate 7-phosphate + Orthophosphate (R01826, EC 2.5.1.54). Catalysed by 3-deoxy-7-phosphoheptulonate synthase: DSCA_10790, DSCA_44660; 3-deoxy-7-phosphoheptulonate synthase: DSCA_07920.
2. 2-Dehydro-3-deoxy-D-arabino-heptonate 7-phosphate <=> 3-Dehydroquinate. 2-Dehydro-3-deoxy-D-arabino-heptonate 7-phosphate <=> 3-Dehydroquinate + Orthophosphate (R03083, EC 4.2.3.4). Catalysed by 3-dehydroquinate synthase: aroB_1 (DSCA_28520), aroB_2 (DSCA_59230).
3. 3-Dehydroquinate <=> 3-Dehydroshikimate. 3-Dehydroquinate <=> 3-Dehydroshikimate + H2O (R03084, EC 4.2.1.10). Catalysed by 3-dehydroquinate dehydratase II: aroQ (DSCA_13860).
4. 3-Dehydroshikimate <=> Shikimate. Shikimate + NADP+ <=> 3-Dehydroshikimate + NADPH + H+ (R02413, EC 1.1.1.25). Catalysed by shikimate dehydrogenase: aroE_1 (DSCA_35270), aroE_2 (DSCA_41120).
5. Shikimate <=> Shikimate 3-phosphate. ATP + Shikimate <=> ADP + Shikimate 3-phosphate (R02412, EC 2.7.1.71). Catalysed by shikimate kinase: aroK (DSCA_35250), aroK-2 (DSCA_48260).
6. Shikimate 3-phosphate <=> 5-O-(1-Carboxyvinyl)-3-phosphoshikimate. Phosphoenolpyruvate + Shikimate 3-phosphate <=> Orthophosphate + 5-O-(1-Carboxyvinyl)-3-phosphoshikimate (R03460, EC 2.5.1.19). Catalysed by 3-phosphoshikimate 1-carboxyvinyltransferase: aroA2 (DSCA_35260).
7. 5-O-(1-Carboxyvinyl)-3-phosphoshikimate <=> Chorismate. 5-O-(1-Carboxyvinyl)-3-phosphoshikimate <=> Chorismate + Orthophosphate (R01714, EC 4.2.3.5). Catalysed by chorismate synthase: aroC (DSCA_35240).

## Reaction sequence 10
1. D-Fructose 6-phosphate <=> D-Glucosamine 6-phosphate. L-Glutamine + D-Fructose 6-phosphate <=> L-Glutamate + D-Glucosamine 6-phosphate (R00768, EC 2.6.1.16). Catalysed by glutamine---fructose-6-phosphate transaminase (isomerizing): DSCA_59370.
2. D-Glucosamine 6-phosphate <=> alpha-D-Glucosamine 1-phosphate. alpha-D-Glucosamine 1-phosphate <=> D-Glucosamine 6-phosphate (R02060, EC 5.4.2.10). Catalysed by phosphoglucosamine mutase: glmM (DSCA_09560).
3. alpha-D-Glucosamine 1-phosphate <=> N-Acetyl-alpha-D-glucosamine 1-phosphate. Acetyl-CoA + alpha-D-Glucosamine 1-phosphate <=> CoA + N-Acetyl-alpha-D-glucosamine 1-phosphate (R05332, EC 2.3.1.157). Catalysed by bifunctional UDP-N-acetylglucosamine pyrophosphorylase / glucosamine-1-phosphate N-acetyltransferase: DSCA_01750, DSCA_09570.
4. N-Acetyl-alpha-D-glucosamine 1-phosphate <=> UDP-N-acetyl-alpha-D-glucosamine. UTP + N-Acetyl-alpha-D-glucosamine 1-phosphate <=> Diphosphate + UDP-N-acetyl-alpha-D-glucosamine (R00416, EC 2.7.7.23). Catalysed by bifunctional UDP-N-acetylglucosamine pyrophosphorylase / glucosamine-1-phosphate N-acetyltransferase: DSCA_01750, DSCA_09570.
5. UDP-N-acetyl-alpha-D-glucosamine <=> UDP-N-acetyl-3-(1-carboxyvinyl)-D-glucosamine. Phosphoenolpyruvate + UDP-N-acetyl-alpha-D-glucosamine <=> UDP-N-acetyl-3-(1-carboxyvinyl)-D-glucosamine + Orthophosphate (R00660, EC 2.5.1.7). Catalysed by UDP-N-acetylglucosamine 1-carboxyvinyltransferase: murA (DSCA_58970).
6. UDP-N-acetyl-3-(1-carboxyvinyl)-D-glucosamine <=> UDP-N-acetylmuramate. UDP-N-acetylmuramate + NAD+ <=> UDP-N-acetyl-3-(1-carboxyvinyl)-D-glucosamine + NADH + H+ (R03191, EC 1.3.1.98). Catalysed by UDP-N-acetylmuramate dehydrogenase: murB (DSCA_49330). Alternatively: UDP-N-acetylmuramate + NADP+ <=> UDP-N-acetyl-3-(1-carboxyvinyl)-D-glucosamine + NADPH + H+ (R03192, EC 1.3.1.98). Catalysed by UDP-N-acetylmuramate dehydrogenase: murB.

## Reaction sequence 11
1. Chorismate <=> Anthranilate. Chorismate + Ammonia <=> Anthranilate + Pyruvate + H2O (R00985, EC 4.1.3.27). Catalysed by anthranilate synthase component I: trpE (DSCA_55800); anthranilate synthase component II: DSCA_55810. Alternatively: Chorismate + L-Glutamine <=> Anthranilate + Pyruvate + L-Glutamate (R00986, EC 4.1.3.27). Catalysed by anthranilate synthase component I: trpE; anthranilate synthase component II: DSCA_55810.
2. Anthranilate <=> N-(5-Phospho-D-ribosyl)anthranilate. N-(5-Phospho-D-ribosyl)anthranilate + Diphosphate <=> Anthranilate + 5-Phospho-alpha-D-ribose 1-diphosphate (R01073, EC 2.4.2.18). Catalysed by anthranilate phosphoribosyltransferase: trpD (DSCA_55820).
3. N-(5-Phospho-D-ribosyl)anthranilate <=> 1-(2-Carboxyphenylamino)-1-deoxy-D-ribulose 5-phosphate (R03509, EC 5.3.1.24). Catalysed by phosphoribosylanthranilate isomerase: trpF_1 (DSCA_07280), trpF_2 (DSCA_55840).
4. 1-(2-Carboxyphenylamino)-1-deoxy-D-ribulose 5-phosphate <=> Indoleglycerol phosphate. 1-(2-Carboxyphenylamino)-1-deoxy-D-ribulose 5-phosphate <=> Indoleglycerol phosphate + CO2 + H2O (R03508, EC 4.1.1.48). Catalysed by indole-3-glycerol phosphate synthase: trpC (DSCA_55830).
5. Indoleglycerol phosphate <=> L-Tryptophan. L-Serine + Indoleglycerol phosphate <=> L-Tryptophan + D-Glyceraldehyde 3-phosphate + H2O (R02722, EC 4.2.1.20). Catalysed by tryptophan synthase alpha chain: trpA (DSCA_54340); tryptophan synthase beta chain: trpB (DSCA_54330); tryptophan synthase beta chain: trpB-2 (DSCA_45050).

## Reaction sequence 12
1. Acetyl-CoA + Oxaloacetate <=> Citrate. Reaction R00351 (DSCA_28240, gltA), as in step 1 of reaction sequence 3.
2. Citrate <=> cis-Aconitate. Reaction R01325 (acoA), as in step 2 of reaction sequence 3.
3. cis-Aconitate <=> Isocitrate. Reaction R01900 (acoA), as in step 2 of reaction sequence 3.
4. Isocitrate <=> Glyoxylate. Isocitrate <=> Succinate + Glyoxylate (R00479, EC 4.1.3.1). Catalysed by isocitrate/methylisocitrate lyase: DSCA_17670.
5. Acetyl-CoA + Glyoxylate <=> (S)-Malate. (S)-Malate + CoA <=> Acetyl-CoA + H2O + Glyoxylate (R00472, EC 2.3.3.9). Catalysed by malate synthase: DSCA_17660.
6. (S)-Malate <=> Oxaloacetate. Reaction R00342 (mdh), as in step 10 of reaction sequence 3.

## Reaction sequence 13
1. Glycerone phosphate <=> D-Glyceraldehyde 3-phosphate. D-Glyceraldehyde 3-phosphate <=> Glycerone phosphate (R01015, EC 5.3.1.1). Catalysed by triosephosphate isomerase (TIM): tpi (DSCA_04600).
2. D-Glyceraldehyde 3-phosphate <=> 3-Phospho-D-glyceroyl phosphate. D-Glyceraldehyde 3-phosphate + Orthophosphate + NAD+ <=> 3-Phospho-D-glyceroyl phosphate + NADH + H+ (R01061, EC 1.2.1.12). Catalysed by glyceraldehyde 3-phosphate dehydrogenase (phosphorylating): DSCA_04610, DSCA_24620.
3. 3-Phospho-D-glyceroyl phosphate <=> 3-Phospho-D-glycerate. ATP + 3-Phospho-D-glycerate <=> ADP + 3-Phospho-D-glyceroyl phosphate (R01512, EC 2.7.2.3). Catalysed by phosphoglycerate kinase: pgk (DSCA_62060).
4. 3-Phospho-D-glycerate <=> 2-Phospho-D-glycerate. 2-Phospho-D-glycerate <=> 3-Phospho-D-glycerate (R01518, EC 5.4.2.12). Catalysed by 2,3-bisphosphoglycerate-independent phosphoglycerate mutase: gpmI (DSCA_46650).
5. 2-Phospho-D-glycerate <=> Phosphoenolpyruvate. 2-Phospho-D-glycerate <=> Phosphoenolpyruvate + H2O (R00658, EC 4.2.1.11). Catalysed by enolase 1/2/3: eno (DSCA_55030).
6. Phosphoenolpyruvate <=> Pyruvate. ATP + Pyruvate <=> ADP + Phosphoenolpyruvate (R00200, EC 2.7.1.40). Catalysed by pyruvate kinase: pyk_1 (DSCA_21760), pyk_2 (DSCA_47760).

## Reaction sequence 14
1. L-Aspartate <=> Iminoaspartate. L-Aspartate + Oxygen <=> Iminoaspartate + Hydrogen peroxide (R00481, EC 1.4.3.16). Catalysed by L-aspartate oxidase: nadB (DSCA_22130).
2. Iminoaspartate <=> Quinolinate. Quinolinate + 2 H2O + Orthophosphate <=> Iminoaspartate + Glycerone phosphate (R04292, EC 2.5.1.72). Catalysed by quinolinate synthase: nadA (DSCA_27890).
3. Quinolinate <=> Nicotinate D-ribonucleotide. Nicotinate D-ribonucleotide + Diphosphate + CO2 <=> Quinolinate + 5-Phospho-alpha-D-ribose 1-diphosphate (R03348, EC 2.4.2.19). Catalysed by nicotinate-nucleotide pyrophosphorylase (carboxylating): nadC (DSCA_18100).
4. Nicotinate D-ribonucleotide <=> Deamino-NAD+. ATP + Nicotinate D-ribonucleotide <=> Diphosphate + Deamino-NAD+ (R03005, EC 2.7.7.18). Catalysed by nicotinate-nucleotide adenylyltransferase: nadD (DSCA_46630).
5. Deamino-NAD+ <=> NAD+. ATP + Deamino-NAD+ + Ammonia <=> AMP + Diphosphate + NAD+ (R00189, EC 6.3.1.5). Catalysed by NAD+ synthase: DSCA_10520, nadE (DSCA_12420). Alternatively: ATP + Deamino-NAD+ + L-Glutamine + H2O <=> AMP + Diphosphate + NAD+ + L-Glutamate (R00257, EC 6.3.5.1). Catalysed by NAD+ synthase (glutamine-hydrolysing): DSCA_32830.

## Reaction sequence 15
1. L-Aspartate <=> 4-Phospho-L-aspartate. Reaction R00480 (DSCA_14920, ask, DSCA_08830), as in step 1 of reaction sequence 6.
2. 4-Phospho-L-aspartate <=> L-Aspartate 4-semialdehyde. Reaction R02291 (asd), as in step 2 of reaction sequence 6.
3. L-Aspartate 4-semialdehyde <=> L-Homoserine. L-Homoserine + NAD+ <=> L-Aspartate 4-semialdehyde + NADH + H+ (R01773, EC 1.1.1.3). Catalysed by homoserine dehydrogenase: DSCA_17590; bifunctional aspartokinase / homoserine dehydrogenase 1: DSCA_08830. Alternatively: L-Homoserine + NADP+ <=> L-Aspartate 4-semialdehyde + NADPH + H+ (R01775, EC 1.1.1.3). Catalysed by homoserine dehydrogenase: DSCA_17590; bifunctional aspartokinase / homoserine dehydrogenase 1: DSCA_08830.
4. L-Homoserine <=> O-Phospho-L-homoserine. ATP + L-Homoserine <=> ADP + O-Phospho-L-homoserine (R01771, EC 2.7.1.39). Catalysed by phosphoserine / homoserine phosphotransferase: thrH (DSCA_17580).
5. O-Phospho-L-homoserine <=> L-Threonine. O-Phospho-L-homoserine + H2O <=> L-Threonine + Orthophosphate (R01466, EC 4.2.3.1). Catalysed by threonine synthase: thrC_1 (DSCA_18290), DSCA_42660, thrC_2 (DSCA_58380).

## Reaction sequence 16
1. L-Glutamate <=> N-Acetyl-L-glutamate. Acetyl-CoA + L-Glutamate <=> CoA + N-Acetyl-L-glutamate (R00259, EC 2.3.1.1). Catalysed by glutamate N-acetyltransferase / amino-acid N-acetyltransferase: argJ (DSCA_14560); amino-acid N-acetyltransferase: DSCA_31230.
2. N-Acetyl-L-glutamate <=> N-Acetyl-L-glutamate 5-phosphate. ATP + N-Acetyl-L-glutamate <=> ADP + N-Acetyl-L-glutamate 5-phosphate (R02649, EC 2.7.2.8). Catalysed by acetylglutamate kinase: argB (DSCA_00890).
3. N-Acetyl-L-glutamate 5-phosphate <=> N-Acetyl-L-glutamate 5-semialdehyde. N-Acetyl-L-glutamate 5-semialdehyde + Orthophosphate + NADP+ <=> N-Acetyl-L-glutamate 5-phosphate + NADPH + H+ (R03443, EC 1.2.1.38). Catalysed by N-acetyl-gamma-glutamyl-phosphate reductase: argC (DSCA_01160).
4. N-Acetyl-L-glutamate 5-semialdehyde <=> N-Acetylornithine. N-Acetylornithine + 2-Oxoglutarate <=> N-Acetyl-L-glutamate 5-semialdehyde + L-Glutamate (R02283, EC 2.6.1.11). Catalysed by acetylornithine/N-succinyldiaminopimelate aminotransferase: argD (DSCA_00900).
5. N-Acetylornithine <=> L-Ornithine. N-Acetylornithine + L-Glutamate <=> L-Ornithine + N-Acetyl-L-glutamate (R02282, EC 2.3.1.35). Catalysed by glutamate N-acetyltransferase / amino-acid N-acetyltransferase: argJ.

## Reaction sequence 17
1. IMP <=> Xanthosine 5'-phosphate. IMP + NAD+ + H2O <=> Xanthosine 5'-phosphate + NADH + H+ (R01130, EC 1.1.1.205). Catalysed by IMP dehydrogenase: guaB (DSCA_04960), DSCA_63160.
2. Xanthosine 5'-phosphate <=> GMP. ATP + Xanthosine 5'-phosphate + Ammonia <=> AMP + Diphosphate + GMP (R01230, EC 6.3.5.2). Catalysed by GMP synthase (glutamine-hydrolysing): guaA_1 (DSCA_07260), guaA_2 (DSCA_16440). Alternatively: ATP + Xanthosine 5'-phosphate + L-Glutamine + H2O <=> AMP + Diphosphate + GMP + L-Glutamate (R01231, EC 6.3.5.2). Catalysed by GMP synthase (glutamine-hydrolysing): guaA_1, guaA_2.
3. GMP <=> GDP. ATP + GMP <=> ADP + GDP (R00332, EC 2.7.4.8). Catalysed by guanylate kinase: gmk (DSCA_65010).
4. GDP <=> GTP. ATP + GDP <=> ADP + GTP (R00330, EC 2.7.4.6). Catalysed by nucleoside-diphosphate kinase: ndk (DSCA_16880).

## Reaction sequence 18
1. UMP <=> UDP. ATP + UMP <=> ADP + UDP (R00158, EC 2.7.4.22). Catalysed by uridylate kinase: pyrH (DSCA_64750).
2. UDP <=> UTP. ATP + UDP <=> ADP + UTP (R00156, EC 2.7.4.6). Catalysed by nucleoside-diphosphate kinase: ndk.
3. UTP <=> CTP. ATP + UTP + Ammonia <=> ADP + Orthophosphate + CTP (R00571, EC 6.3.4.2). Catalysed by CTP synthase: pyrG (DSCA_55010). Alternatively: ATP + UTP + L-Glutamine + H2O <=> ADP + Orthophosphate + CTP + L-Glutamate (R00573, EC 6.3.4.2). Catalysed by CTP synthase: pyrG.
4. CTP <=> CDP. ATP + CDP <=> ADP + CTP (R00570, EC 2.7.4.6). Catalysed by nucleoside-diphosphate kinase: ndk.

## Reaction sequence 19
1. D-Fructose 6-phosphate + D-Glyceraldehyde 3-phosphate <=> D-Erythrose 4-phosphate + D-Xylulose 5-phosphate (R01067, EC 2.2.1.1). Catalysed by transketolase: tkt (DSCA_49660).
2. D-Erythrose 4-phosphate + D-Fructose 6-phosphate <=> Sedoheptulose 7-phosphate + D-Glyceraldehyde 3-phosphate. Sedoheptulose 7-phosphate + D-Glyceraldehyde 3-phosphate <=> D-Erythrose 4-phosphate + D-Fructose 6-phosphate (R08575, EC 2.2.1.2). Catalysed by transaldolase: tal (DSCA_00970).
3. Sedoheptulose 7-phosphate + D-Glyceraldehyde 3-phosphate <=> D-Ribose 5-phosphate + D-Xylulose 5-phosphate (R01641, EC 2.2.1.1). Catalysed by transketolase: tkt.
4. D-Xylulose 5-phosphate <=> D-Ribulose 5-phosphate. D-Ribulose 5-phosphate <=> D-Xylulose 5-phosphate (R01529, EC 5.1.3.1). Catalysed by ribulose-phosphate 3-epimerase: rpe (DSCA_13850).
5. D-Ribulose 5-phosphate <=> D-Ribose 5-phosphate. D-Ribose 5-phosphate <=> D-Ribulose 5-phosphate (R01056, EC 5.3.1.6). Catalysed by ribose 5-phosphate isomerase B: rpiB (DSCA_30420).

## Reaction sequence 20
1. Pantothenate <=> D-4'-Phosphopantothenate. ATP + Pantothenate <=> ADP + D-4'-Phosphopantothenate (R03018, EC 2.7.1.33). Catalysed by type III pantothenate kinase: coaX (DSCA_56350).
2. D-4'-Phosphopantothenate <=> (R)-4'-Phosphopantothenoyl-L-cysteine. CTP + D-4'-Phosphopantothenate + L-Cysteine <=> CMP + Diphosphate + (R)-4'-Phosphopantothenoyl-L-cysteine (R04231, EC 6.3.2.5). Catalysed by phosphopantothenoylcysteine decarboxylase / phosphopantothenate---cysteine ligase: coaBC (DSCA_00810).
3. (R)-4'-Phosphopantothenoyl-L-cysteine <=> Pantetheine 4'-phosphate. (R)-4'-Phosphopantothenoyl-L-cysteine <=> Pantetheine 4'-phosphate + CO2 (R03269, EC 4.1.1.36). Catalysed by phosphopantothenoylcysteine decarboxylase / phosphopantothenate---cysteine ligase: coaBC.
4. Pantetheine 4'-phosphate <=> Dephospho-CoA. ATP + Pantetheine 4'-phosphate <=> Diphosphate + Dephospho-CoA (R03035, EC 2.7.7.3). Catalysed by pantetheine-phosphate adenylyltransferase: coaD (DSCA_30740).
5. Dephospho-CoA <=> CoA. ATP + Dephospho-CoA <=> ADP + CoA (R00130, EC 2.7.1.24). Catalysed by dephospho-CoA kinase: coaE (DSCA_16780).

## Reaction sequence 21
1. L-Glutamate <=> 4-Aminobutanoate. L-Glutamate <=> 4-Aminobutanoate + CO2 (R00261, EC 4.1.1.15). Catalysed by glutamate decarboxylase: DSCA_19510.
2. 4-Aminobutanoate <=> Succinate semialdehyde. 4-Aminobutanoate + 2-Oxoglutarate <=> Succinate semialdehyde + L-Glutamate (R01648, EC 2.6.1.19). Catalysed by 4-aminobutyrate aminotransferase / (S)-3-amino-2-methylpropionate transaminase / 5-aminovalerate transaminase: gabT (DSCA_50720).
3. Succinate semialdehyde <=> Succinate. Succinate semialdehyde + NAD+ + H2O <=> Succinate + NADH + H+ (R00713, EC 1.2.1.16). Catalysed by succinate-semialdehyde dehydrogenase / glutarate-semialdehyde dehydrogenase: gabD (DSCA_39940). Alternatively: Succinate semialdehyde + NADP+ + H2O <=> Succinate + NADPH + H+ (R00714, EC 1.2.1.16, 1.2.1.79). Catalysed by succinate-semialdehyde dehydrogenase / glutarate-semialdehyde dehydrogenase: gabD.

## Reaction sequence 22
1. IMP <=> N6-(1,2-Dicarboxyethyl)-AMP. GTP + IMP + L-Aspartate <=> GDP + Orthophosphate + N6-(1,2-Dicarboxyethyl)-AMP (R01135, EC 6.3.4.4). Catalysed by adenylosuccinate synthase: purA (DSCA_08030).
2. N6-(1,2-Dicarboxyethyl)-AMP <=> AMP. N6-(1,2-Dicarboxyethyl)-AMP <=> Fumarate + AMP (R01083, EC 4.3.2.2). Catalysed by adenylosuccinate lyase: purB (DSCA_31240).
3. AMP <=> ADP. ATP + AMP <=> 2 ADP (R00127, EC 2.7.4.3). Catalysed by adenylate kinase: adk (DSCA_64670).
4. ADP <=> ATP. ATP + NDP <=> ADP + Nucleoside triphosphate (R00331, EC 2.7.4.6). Catalysed by nucleoside-diphosphate kinase: ndk.

## Reaction sequence 23
1. D-Ribulose 5-phosphate <=> D-Arabinose 5-phosphate. D-Arabinose 5-phosphate <=> D-Ribulose 5-phosphate (R01530, EC 5.3.1.13). Catalysed by arabinose-5-phosphate isomerase: kdsD (DSCA_14750).
2. D-Arabinose 5-phosphate <=> 3-Deoxy-D-manno-octulosonate 8-phosphate. 3-Deoxy-D-manno-octulosonate 8-phosphate + Orthophosphate <=> Phosphoenolpyruvate + D-Arabinose 5-phosphate + H2O (R03254, EC 2.5.1.55). Catalysed by 2-dehydro-3-deoxyphosphooctonate aldolase (KDO 8-P synthase): kdsA (DSCA_04710).
3. 3-Deoxy-D-manno-octulosonate 8-phosphate <=> 3-Deoxy-D-manno-octulosonate. 3-Deoxy-D-manno-octulosonate 8-phosphate + H2O <=> 3-Deoxy-D-manno-octulosonate + Orthophosphate (R03350, EC 3.1.3.45). Catalysed by 3-deoxy-D-manno-octulosonate 8-phosphate phosphatase (KDO 8-P phosphatase): kdsC (DSCA_04700).
4. 3-Deoxy-D-manno-octulosonate <=> CMP-3-deoxy-D-manno-octulosonate. CTP + 3-Deoxy-D-manno-octulosonate <=> Diphosphate + CMP-3-deoxy-D-manno-octulosonate (R03351, EC 2.7.7.38). Catalysed by 3-deoxy-manno-octulosonate cytidylyltransferase (CMP-KDO synthetase): kdsB (DSCA_07240).

## Reaction sequence 24 (genes listed for only part of it)
1. L-Histidine <=> Urocanate. L-Histidine <=> Urocanate + Ammonia (R01168, EC 4.3.1.3). Catalysed by histidine ammonia-lyase: hutH (DSCA_48160).
2. Urocanate <=> 4-Imidazolone-5-propanoate. 4-Imidazolone-5-propanoate <=> Urocanate + H2O (R02914, EC 4.2.1.49). Catalysed by urocanate hydratase: hutU (DSCA_48150).
3. 4-Imidazolone-5-propanoate <=> N-Formimino-L-glutamate. 4-Imidazolone-5-propanoate + H2O <=> N-Formimino-L-glutamate (R02288, EC 3.5.2.7). Catalysed by imidazolonepropionase: hutI (DSCA_04320).
4. N-Formimino-L-glutamate <=> N-Formyl-L-glutamate. Reaction R02286.
5. N-Formyl-L-glutamate <=> L-Glutamate. Reaction R00525.
- Alternative to steps 4-5: N-Formimino-L-glutamate <=> L-Glutamate. 5-Formiminotetrahydrofolate + L-Glutamate <=> Tetrahydrofolate + N-Formimino-L-glutamate (R02287, EC 2.1.2.5). Catalysed by glutamate formiminotransferase / formiminotetrahydrofolate cyclodeaminase: DSCA_14380.

## Reaction sequence 25
1. Glycine + Lipoylprotein <=> [Protein]-S8-aminomethyldihydrolipoyllysine + CO2 (R03425, EC 1.4.4.2). Catalysed by glycine cleavage system P protein (glycine dehydrogenase) subunit 1: DSCA_34610; glycine cleavage system P protein (glycine dehydrogenase) subunit 2: gcvPB (DSCA_34620).
2. [Protein]-S8-aminomethyldihydrolipoyllysine + Tetrahydrofolate <=> Dihydrolipoylprotein + 5,10-Methylenetetrahydrofolate + Ammonia (R04125, EC 2.1.2.10). Catalysed by glycine cleavage system T protein (aminomethyltransferase): gcvT (DSCA_34590).
3. Dihydrolipoylprotein <=> Lipoylprotein. Dihydrolipoylprotein + NAD+ <=> Lipoylprotein + NADH + H+ (R03815, EC 1.8.1.4). Catalysed by dihydrolipoyl dehydrogenase: lpdA-1, DSCA_34570, lpdA.
4. From the substrate of step 2: Glycine + Tetrahydrofolate <=> Ammonia + 5,10-Methylenetetrahydrofolate. Glycine + Tetrahydrofolate + NAD+ <=> 5,10-Methylenetetrahydrofolate + Ammonia + CO2 + NADH + H+ (R01221, EC 1.4.1.27). Catalysed by glycine cleavage system P protein (glycine dehydrogenase) subunit 1: DSCA_34610; glycine cleavage system P protein (glycine dehydrogenase) subunit 2: gcvPB; dihydrolipoyl dehydrogenase: lpdA-1, DSCA_34570, lpdA; glycine cleavage system T protein (aminomethyltransferase): gcvT; glycine cleavage system H protein: gcvH (DSCA_34600).

## Reaction sequence 26
1. 3-Methyl-2-oxobutanoic acid + Acetyl-CoA <=> alpha-Isopropylmalate. alpha-Isopropylmalate + CoA <=> Acetyl-CoA + 3-Methyl-2-oxobutanoic acid + H2O (R01213, EC 2.3.3.13). Catalysed by 2-isopropylmalate synthase: DSCA_14080, leuA (DSCA_14090).
2. alpha-Isopropylmalate => (2R,3S)-3-Isopropylmalate. alpha-Isopropylmalate <=> 2-Isopropylmaleate + H2O (R03968, EC 4.2.1.33). Catalysed by 3-isopropylmalate/(R)-2-methylmalate dehydratase large subunit: leuC_1 (DSCA_18500), leuC_2 (DSCA_49460); 3-isopropylmalate/(R)-2-methylmalate dehydratase small subunit: leuD_1 (DSCA_18510), leuD_2 (DSCA_49450). Then: (2R,3S)-3-Isopropylmalate <=> 2-Isopropylmaleate + H2O (R04001, EC 4.2.1.33). Catalysed by 3-isopropylmalate/(R)-2-methylmalate dehydratase large subunit: leuC_1, leuC_2; 3-isopropylmalate/(R)-2-methylmalate dehydratase small subunit: leuD_1, leuD_2.
3. (2R,3S)-3-Isopropylmalate <=> 4-Methyl-2-oxopentanoate. (2R,3S)-3-Isopropylmalate + NAD+ <=> (2S)-2-Isopropyl-3-oxosuccinate + NADH + H+ (R04426, EC 1.1.1.85). Catalysed by 3-isopropylmalate dehydrogenase: leuB (DSCA_16910). Then: 4-Methyl-2-oxopentanoate + CO2 <=> (2S)-2-Isopropyl-3-oxosuccinate (R01652). Non-enzymatic.

## Reaction sequence 27
1. Sulfate <=> Adenylyl sulfate. ATP + Sulfate <=> Diphosphate + Adenylyl sulfate (R00529, EC 2.7.7.4). Catalysed by sulfate adenylyltransferase: sopT (DSCA_11680), sat (DSCA_34760).
2. Adenylyl sulfate <=> Sulfite. AMP + Sulfite + FAD <=> Adenylyl sulfate + FADH2 (R08553, EC 1.8.99.2). Catalysed by adenylylsulfate reductase, subunit A: aprA (DSCA_38700), DSCA_40830; adenylylsulfate reductase, subunit B: aprB_1 (DSCA_38710), DSCA_40820, aprB_2 (DSCA_58900).
3. Sulfite <=> Protein-trisulfide. Protein-trisulfide + NAD+ + 3 H2O <=> Protein dithiol + Sulfite + NADH + H+ (R00861, EC 1.8.1.22). Catalysed by dissimilatory sulfite reductase alpha subunit: dsvA (DSCA_41760); dissimilatory sulfite reductase beta subunit: dsvB (DSCA_41750).
4. Protein-trisulfide <=> Hydrogen sulfide. Hydrogen sulfide + Protein dithiol + 2 p-Benzoquinone <=> Protein-trisulfide + 2 Hydroquinone (R13227, EC 1.8.5.10). Catalysed by [DsrC]-trisulfide reductase subunit M: DSCA_21910; [DsrC]-trisulfide reductase subunit K: DSCA_21900; [DsrC]-trisulfide reductase subunit J: DSCA_21890; [DsrC]-trisulfide reductase subunit O: DSCA_21880; [DsrC]-trisulfide reductase subunit P: DSCA_21870.

## Reaction sequence 28
1. Pyruvate + Thiamin diphosphate => 2-(alpha-Hydroxyethyl)thiamine diphosphate. Pyruvate + Thiamin diphosphate <=> 2-(alpha-Hydroxyethyl)thiamine diphosphate + CO2 (R00014, EC 1.2.4.1, 2.2.1.6). Catalysed by pyruvate dehydrogenase E1 component: DSCA_42810; acetolactate synthase I/II/III large subunit: ilvB-2, DSCA_20910, DSCA_49470; acetolactate synthase I/III small subunit: DSCA_06370, ilvH_1, ilvH_2.
2. 2-(alpha-Hydroxyethyl)thiamine diphosphate + Enzyme N6-(lipoyl)lysine <=> [Dihydrolipoyllysine-residue acetyltransferase] S-acetyldihydrolipoyllysine + Thiamin diphosphate (R03270, EC 1.2.4.1). Catalysed by pyruvate dehydrogenase E1 component: DSCA_42810.
3. [Dihydrolipoyllysine-residue acetyltransferase] S-acetyldihydrolipoyllysine => Acetyl-CoA + Enzyme N6-(dihydrolipoyl)lysine. Acetyl-CoA + Enzyme N6-(dihydrolipoyl)lysine <=> CoA + [Dihydrolipoyllysine-residue acetyltransferase] S-acetyldihydrolipoyllysine (R02569, EC 2.3.1.12). Catalysed by pyruvate dehydrogenase E2 component (dihydrolipoyllysine-residue acetyltransferase): DSCA_42800.
- Alternative to steps 1-3: Pyruvate <=> Acetyl-CoA. Pyruvate + CoA + NAD+ <=> Acetyl-CoA + CO2 + NADH + H+ (R00209, EC 1.2.1.104). Catalysed by pyruvate dehydrogenase E1 component: DSCA_42810; dihydrolipoyl dehydrogenase: lpdA-1, DSCA_34570, lpdA; pyruvate dehydrogenase E2 component (dihydrolipoyllysine-residue acetyltransferase): DSCA_42800. Alternatively: 2 Reduced ferredoxin + Acetyl-CoA + CO2 + 2 H+ <=> 2 Oxidized ferredoxin + Pyruvate + CoA (R01196, EC 1.2.7.1, 1.2.7.11). Catalysed by pyruvate ferredoxin oxidoreductase alpha subunit: DSCA_29980; pyruvate ferredoxin oxidoreductase gamma subunit: DSCA_30000; 2-oxoglutarate/2-oxoacid ferredoxin oxidoreductase subunit alpha: DSCA_04860, korA_1, korA_2, DSCA_32460, korA_3; 2-oxoglutarate/2-oxoacid ferredoxin oxidoreductase subunit beta: DSCA_04870, korB_1, korB_2, DSCA_32450, korB_3; pyruvate-ferredoxin/flavodoxin oxidoreductase: poR (DSCA_52570). Alternatively: Pyruvate + CoA + Oxidized flavodoxin <=> Acetyl-CoA + CO2 + Reduced flavodoxin (R10866, EC 1.2.8.1). Catalysed by pyruvate-ferredoxin/flavodoxin oxidoreductase: poR.
4. Enzyme N6-(dihydrolipoyl)lysine <=> Enzyme N6-(lipoyl)lysine. Reaction R07618 (lpdA-1, DSCA_34570, lpdA), as in step 6 of reaction sequence 3.

## Reaction sequence 29
1. D-Glucose 1-phosphate <=> dTDP-glucose. dTTP + D-Glucose 1-phosphate <=> Diphosphate + dTDP-glucose (R02328, EC 2.7.7.24). Catalysed by glucose-1-phosphate thymidylyltransferase: DSCA_10030.
2. dTDP-glucose <=> dTDP-4-oxo-6-deoxy-D-glucose. dTDP-glucose <=> dTDP-4-oxo-6-deoxy-D-glucose + H2O (R06513, EC 4.2.1.46). Catalysed by dTDP-glucose 4,6-dehydratase: rmlB (DSCA_10050).
3. dTDP-4-oxo-6-deoxy-D-glucose <=> dTDP-4-dehydro-beta-L-rhamnose (R06514, EC 5.1.3.13). Catalysed by dTDP-4-dehydrorhamnose 3,5-epimerase: wbcA (DSCA_06550).
4. dTDP-4-dehydro-beta-L-rhamnose <=> dTDP-L-rhamnose. dTDP-L-rhamnose + NADP+ <=> dTDP-4-dehydro-beta-L-rhamnose + NADPH + H+ (R02777, EC 1.1.1.133). Catalysed by dTDP-4-dehydrorhamnose reductase: DSCA_44060.

## Reaction sequence 30
1. Octanoyl-[acp] <=> [Lipoyl-carrier protein E2]-N6-octanoyl-L-lysine. Octanoyl-[acp] + Lipoyl-carrier protein E2 <=> [Lipoyl-carrier protein E2]-N6-octanoyl-L-lysine + Acyl-carrier protein (R12427, EC 2.3.1.181). Catalysed by lipoyl(octanoyl) transferase: lipB (DSCA_34630).
2. [Lipoyl-carrier protein E2]-N6-octanoyl-L-lysine <=> Enzyme N6-(dihydrolipoyl)lysine. [Lipoyl-carrier protein E2]-N6-octanoyl-L-lysine + [Fe-S] cluster scaffold protein carrying a [4Fe-4S]2+ cluster + 2 S-Adenosyl-L-methionine + 2 Reduced [2Fe-2S] ferredoxin + 8 H+ <=> Enzyme N6-(dihydrolipoyl)lysine + [Fe-S] cluster scaffold protein + 2 Hydrogen sulfide + 4 Fe2+ + 2 L-Methionine + 2 5'-Deoxyadenosine + 2 Oxidized [2Fe-2S] ferredoxin (R12423, EC 2.8.1.8). Catalysed by lipoyl synthase: lipA (DSCA_34640).
3. From the substrate of step 1: Octanoyl-[acp] <=> [Glycine cleavage system H]-N6-octanoyl-L-lysine. Octanoyl-[acp] + Glycine cleavage system H <=> [Glycine cleavage system H]-N6-octanoyl-L-lysine + Acyl-carrier protein (R12428, EC 2.3.1.181). Catalysed by lipoyl(octanoyl) transferase: lipB.
4. [Glycine cleavage system H]-N6-octanoyl-L-lysine <=> Dihydrolipoylprotein. [Glycine cleavage system H]-N6-octanoyl-L-lysine + [Fe-S] cluster scaffold protein carrying a [4Fe-4S]2+ cluster + 2 S-Adenosyl-L-methionine + 2 Reduced [2Fe-2S] ferredoxin + 8 H+ <=> Dihydrolipoylprotein + [Fe-S] cluster scaffold protein + 2 Hydrogen sulfide + 4 Fe2+ + 2 L-Methionine + 2 5'-Deoxyadenosine + 2 Oxidized [2Fe-2S] ferredoxin (R12424, EC 2.8.1.8). Catalysed by lipoyl synthase: lipA.

## Reaction sequence 31
1. L-Ornithine <=> L-Glutamate 5-semialdehyde. L-Ornithine + 2-Oxoglutarate <=> L-Glutamate 5-semialdehyde + L-Glutamate (R00667, EC 2.6.1.13). Catalysed by ornithine--oxo-acid transaminase: rocD (DSCA_12820).
2. L-Glutamate 5-semialdehyde <=> (S)-1-Pyrroline-5-carboxylate. L-Glutamate 5-semialdehyde <=> (S)-1-Pyrroline-5-carboxylate + H2O (R03314). Non-enzymatic.
3. (S)-1-Pyrroline-5-carboxylate <=> L-Proline. L-Proline + NAD+ <=> (S)-1-Pyrroline-5-carboxylate + NADH + H+ (R01248, EC 1.5.1.2). Catalysed by pyrroline-5-carboxylate reductase: DSCA_56220. Alternatively: L-Proline + NADP+ <=> (S)-1-Pyrroline-5-carboxylate + NADPH + H+ (R01251, EC 1.5.1.2). Catalysed by pyrroline-5-carboxylate reductase: DSCA_56220.
4. L-Proline <=> (S)-1-Pyrroline-5-carboxylate. L-Proline + Quinone <=> (S)-1-Pyrroline-5-carboxylate + Hydroquinone (R01253, EC 1.5.5.2). Catalysed by proline dehydrogenase: putA (DSCA_46710).

## Reaction sequence 32
1. 5-(2-Hydroxyethyl)-4-methylthiazole <=> 4-Methyl-5-(2-phosphooxyethyl)thiazole. ATP + 5-(2-Hydroxyethyl)-4-methylthiazole <=> ADP + 4-Methyl-5-(2-phosphooxyethyl)thiazole (R04448, EC 2.7.1.50). Catalysed by hydroxyethylthiazole kinase: thiM (DSCA_24670).
2. New starting compound: 4-Amino-5-hydroxymethyl-2-methylpyrimidine <=> 4-Amino-2-methyl-5-(phosphooxymethyl)pyrimidine. ATP + 4-Amino-5-hydroxymethyl-2-methylpyrimidine <=> ADP + 4-Amino-2-methyl-5-(phosphooxymethyl)pyrimidine (R03471, EC 2.7.1.49). Catalysed by hydroxymethylpyrimidine/phosphomethylpyrimidine kinase: DSCA_56110.
3. 4-Amino-2-methyl-5-(phosphooxymethyl)pyrimidine <=> 4-Amino-5-hydroxymethyl-2-methylpyrimidine diphosphate. ATP + 4-Amino-2-methyl-5-(phosphooxymethyl)pyrimidine <=> ADP + 4-Amino-5-hydroxymethyl-2-methylpyrimidine diphosphate (R04509, EC 2.7.4.7). Catalysed by hydroxymethylpyrimidine/phosphomethylpyrimidine kinase: DSCA_56110.

Name of this pathway: Metabolic pathways - Desulfosarcina alkanivorans
KEGG pathway dalk01100
